Folate biosynthesis - Streptococcus dysgalactiae subsp. equisimilis GGS_124
KEGG pathway sds00790
Organism: Streptococcus dysgalactiae subsp. equisimilis GGS_124 (Prokaryotes > Bacteria > Bacilli > Streptococcus)
Projected from a reference pathway through KEGG orthologs, so not all of it need apply to this organism.
Class: Metabolism > Metabolism of cofactors and vitamins

[Tetrahydrofolate biosynthesis, GTP => THF (module M00126, partly present)]
1) GTP => Formamidopyrimidine nucleoside triphosphate. GTP + H2O <=> Formamidopyrimidine nucleoside triphosphate (R00428, EC 3.5.4.16). Catalysed by GTP cyclohydrolase IA: folE (SDEG_0861).
2) Formamidopyrimidine nucleoside triphosphate => 2,5-Diaminopyrimidine nucleoside triphosphate. Formamidopyrimidine nucleoside triphosphate + H2O <=> 2,5-Diaminopyrimidine nucleoside triphosphate + Formate (R05046, EC 3.5.4.16). Catalysed by GTP cyclohydrolase IA: folE.
3) 2,5-Diaminopyrimidine nucleoside triphosphate <=> 2,5-Diamino-6-(5'-triphosphoryl-3',4'-trihydroxy-2'-oxopentyl)-amino-4-oxopyrimidine (R05048, EC 3.5.4.16). Catalysed by GTP cyclohydrolase IA: folE.
4) 2,5-Diamino-6-(5'-triphosphoryl-3',4'-trihydroxy-2'-oxopentyl)-amino-4-oxopyrimidine => 7,8-Dihydroneopterin 3'-triphosphate. 7,8-Dihydroneopterin 3'-triphosphate + H2O <=> 2,5-Diamino-6-(5'-triphosphoryl-3',4'-trihydroxy-2'-oxopentyl)-amino-4-oxopyrimidine (R04639, EC 3.5.4.16). Catalysed by GTP cyclohydrolase IA: folE.
5) 7,8-Dihydroneopterin 3'-triphosphate => Dihydroneopterin phosphate. Reaction R04638. No gene is listed for this step.
6) Dihydroneopterin phosphate => 7,8-Dihydroneopterin. Reaction R04621. No gene is listed for this step.
7) 7,8-Dihydroneopterin => 6-(Hydroxymethyl)-7,8-dihydropterin. 7,8-Dihydroneopterin <=> Glycolaldehyde + 6-(Hydroxymethyl)-7,8-dihydropterin (R03504, EC 4.1.2.25). Catalysed by 7,8-dihydroneopterin aldolase/epimerase/oxygenase: folQ (SDEG_0863).
8) 6-(Hydroxymethyl)-7,8-dihydropterin => 6-Hydroxymethyl-7,8-dihydropterin diphosphate. ATP + 6-(Hydroxymethyl)-7,8-dihydropterin <=> AMP + 6-Hydroxymethyl-7,8-dihydropterin diphosphate (R03503, EC 2.7.6.3). Catalysed by 2-amino-4-hydroxy-6-hydroxymethyldihydropteridine diphosphokinase: folK (SDEG_0864).
9) From the product of step 7: 6-(Hydroxymethyl)-7,8-dihydropterin => Dihydropteroate. 6-(Hydroxymethyl)-7,8-dihydropterin + 4-Aminobenzoate <=> Dihydropteroate + H2O (R03066, EC 2.5.1.15). Catalysed by dihydropteroate synthase: folP (SDEG_0862).
10) From the product of step 8: 6-Hydroxymethyl-7,8-dihydropterin diphosphate => Dihydropteroate. 6-Hydroxymethyl-7,8-dihydropterin diphosphate + 4-Aminobenzoate <=> Diphosphate + Dihydropteroate (R03067, EC 2.5.1.15). Catalysed by dihydropteroate synthase: folP.
11) Dihydropteroate => Dihydrofolate. ATP + Dihydropteroate + L-Glutamate <=> ADP + Orthophosphate + Dihydrofolate (R02237, EC 6.3.2.12, 6.3.2.17). Catalysed by dihydrofolate synthase / folylpolyglutamate synthase: SDEG_0779, folC1 (SDEG_0860).
12) Dihydrofolate <=> Tetrahydrofolate. Tetrahydrofolate + NAD+ <=> Dihydrofolate + NADH + H+ (R00936, EC 1.5.1.3). Catalysed by dihydrofolate reductase: dyr (SDEG_0846). Alternatively: Tetrahydrofolate + NADP+ <=> Dihydrofolate + NADPH + H+ (R00939, EC 1.5.1.3). Catalysed by dihydrofolate reductase: dyr.

[Further reactions]
- 7,8-Dihydroneopterin => 7,8-Dihydroxanthopterin. 7,8-Dihydroneopterin + Oxygen <=> 7,8-Dihydroxanthopterin + Formate + Glycolaldehyde (R11037, EC 1.13.11.81). Catalysed by 7,8-dihydroneopterin aldolase/epimerase/oxygenase: folQ.
- 7,8-Dihydroneopterin <=> 7,8-Dihydromonapterin (R11073, EC 5.1.99.8). Catalysed by 7,8-dihydroneopterin aldolase/epimerase/oxygenase: folQ.
- Dihydrofolate <=> Folate. Dihydrofolate + NAD+ <=> Folate + NADH + H+ (R02235, EC 1.5.1.3). Catalysed by dihydrofolate reductase: dyr.
- Folate => Tetrahydrofolate. Tetrahydrofolate + 2 NAD+ <=> Folate + 2 NADH + 2 H+ (R00937, EC 1.5.1.3). Catalysed by dihydrofolate reductase: dyr.
- Tetrahydrofolate <=> THF-L-glutamate. ATP + Tetrahydrofolate + L-Glutamate <=> ADP + Orthophosphate + THF-L-glutamate (R00942, EC 6.3.2.17). Catalysed by dihydrofolate synthase / folylpolyglutamate synthase: SDEG_0779, folC1.
- Folate => Tetrahydrofolate. Tetrahydrofolate + 2 NADP+ <=> Folate + 2 NADPH + 2 H+ (R00940, EC 1.5.1.3). Catalysed by dihydrofolate reductase: dyr.
- Dihydrofolate <=> Folate. Dihydrofolate + NADP+ <=> Folate + NADPH + H+ (R02236, EC 1.5.1.3). Catalysed by dihydrofolate reductase: dyr.
- 7,8-Dihydrobiopterin => Tetrahydrobiopterin. Tetrahydrobiopterin + NADP+ <=> 7,8-Dihydrobiopterin + NADPH + H+ (R11765, EC 1.5.1.3). Catalysed by dihydrofolate reductase: dyr.
- Chorismate => 4-Amino-4-deoxychorismate. Chorismate + L-Glutamine <=> 4-Amino-4-deoxychorismate + L-Glutamate (R01716, EC 2.6.1.85). Catalysed by para-aminobenzoate synthetase / 4-amino-4-deoxychorismate lyase: SDEG_0217.
- 4-Amino-4-deoxychorismate => 4-Aminobenzoate. 4-Amino-4-deoxychorismate <=> 4-Aminobenzoate + Pyruvate (R05553, EC 4.1.3.38). Catalysed by para-aminobenzoate synthetase / 4-amino-4-deoxychorismate lyase: SDEG_0217.
- THF-polyglutamate <=> THF-polyglutamate. ATP + THF-polyglutamate(n) + L-Glutamate <=> ADP + Orthophosphate + THF-polyglutamate(n+1) (R04241, EC 6.3.2.17). Catalysed by dihydrofolate synthase / folylpolyglutamate synthase: SDEG_0779, folC1.
